# One carbon pool by folate - Candidatus Carsonella ruddii HC
KEGG pathway crh00670
Organism: Candidatus Carsonella ruddii HC (Prokaryotes > Bacteria > other Gammaproteobacteria > Carsonella)
Derived from the reference map by orthology, which does not show that the pathway is active here.
Class: Metabolism > Metabolism of cofactors and vitamins

Reactions
* Tetrahydrofolate <=> 5,10-Methylenetetrahydrofolate. 5,10-Methylenetetrahydrofolate + Glycine + H2O <=> Tetrahydrofolate + L-Serine (R00945, EC 2.1.2.1). Catalysed by glycine hydroxymethyltransferase: glyA (A353_032).
* 5,10-Methylenetetrahydrofolate => 5-Methyltetrahydrofolate. 5-Methyltetrahydrofolate + NAD+ <=> 5,10-Methylenetetrahydrofolate + NADH + H+ (R07168, EC 1.5.1.54). Catalysed by methylenetetrahydrofolate reductase (NADH): metF (A353_015).
